A KEGG organism pathway
Organism: Neisseria meningitidis alpha14 (cnl strain) (Prokaryotes > Bacteria > Betaproteobacteria > Neisseria)
The steps and any description are KEGG's general ones. This genome's genes are matched to them by orthology.

## Reaction sequence 1 (genes listed for only part of it)
1) D-Glyceraldehyde 3-phosphate + Pyruvate <=> 1-Deoxy-D-xylulose 5-phosphate. Pyruvate + D-Glyceraldehyde 3-phosphate <=> 1-Deoxy-D-xylulose 5-phosphate + CO2 (R05636, EC 2.2.1.7). Catalysed by 1-deoxy-D-xylulose-5-phosphate synthase: dxs (NMO_0299).
2) 1-Deoxy-D-xylulose 5-phosphate => 2-C-Methyl-D-erythritol 4-phosphate. 2-C-Methyl-D-erythritol 4-phosphate + NADP+ <=> 1-Deoxy-D-xylulose 5-phosphate + NADPH + H+ (R05688, EC 1.1.1.267). Catalysed by 1-deoxy-D-xylulose-5-phosphate reductoisomerase: dxr (NMO_1854).
3) 2-C-Methyl-D-erythritol 4-phosphate => 4-(Cytidine 5'-diphospho)-2-C-methyl-D-erythritol. 2-C-Methyl-D-erythritol 4-phosphate + CTP <=> 4-(Cytidine 5'-diphospho)-2-C-methyl-D-erythritol + Diphosphate (R05633, EC 2.7.7.60). Catalysed by 2-C-methyl-D-erythritol 4-phosphate cytidylyltransferase: ispD (NMO_1334).
4) 4-(Cytidine 5'-diphospho)-2-C-methyl-D-erythritol => 2-Phospho-4-(cytidine 5'-diphospho)-2-C-methyl-D-erythritol. 4-(Cytidine 5'-diphospho)-2-C-methyl-D-erythritol + ATP <=> 2-Phospho-4-(cytidine 5'-diphospho)-2-C-methyl-D-erythritol + ADP (R05634, EC 2.7.1.148). Catalysed by 4-diphosphocytidyl-2-C-methyl-D-erythritol kinase: NMO_0751.
5) 2-Phospho-4-(cytidine 5'-diphospho)-2-C-methyl-D-erythritol => 2-C-Methyl-D-erythritol 2,4-cyclodiphosphate. 2-Phospho-4-(cytidine 5'-diphospho)-2-C-methyl-D-erythritol <=> 2-C-Methyl-D-erythritol 2,4-cyclodiphosphate + CMP (R05637, EC 4.6.1.12). Catalysed by 2-C-methyl-D-erythritol 2,4-cyclodiphosphate synthase: ispF (NMO_1333).
6) 2-C-Methyl-D-erythritol 2,4-cyclodiphosphate => 1-Hydroxy-2-methyl-2-butenyl 4-diphosphate. 2-C-Methyl-D-erythritol 2,4-cyclodiphosphate + 2 Reduced ferredoxin <=> 1-Hydroxy-2-methyl-2-butenyl 4-diphosphate + H2O + 2 Oxidized ferredoxin (R08689, EC 1.17.7.1). Catalysed by (E)-4-hydroxy-3-methylbut-2-enyl-diphosphate synthase: ispG (NMO_1151). Alternatively: 1-Hydroxy-2-methyl-2-butenyl 4-diphosphate + H2O + Oxidized flavodoxin <=> 2-C-Methyl-D-erythritol 2,4-cyclodiphosphate + Reduced flavodoxin (R10859, EC 1.17.7.3). Catalysed by (E)-4-hydroxy-3-methylbut-2-enyl-diphosphate synthase: ispG.
7) 1-Hydroxy-2-methyl-2-butenyl 4-diphosphate => Isopentenyl diphosphate. 1-Hydroxy-2-methyl-2-butenyl 4-diphosphate + 2 Reduced ferredoxin + 2 H+ <=> Isopentenyl diphosphate + 2 Oxidized ferredoxin + H2O (R05884, EC 1.17.7.4). Catalysed by 4-hydroxy-3-methylbut-2-en-1-yl diphosphate reductase: lytB (NMO_0330).
8) Isopentenyl diphosphate <=> Dimethylallyl diphosphate. Reaction R01123. No gene is listed for this step.

## Reaction sequence 2 (genes listed for only part of it)
1) Dimethylallyl diphosphate + Isopentenyl diphosphate => Geranyl diphosphate. Dimethylallyl diphosphate + Isopentenyl diphosphate <=> Diphosphate + Geranyl diphosphate (R01658, EC 2.5.1.1). Catalysed by farnesyl diphosphate synthase: ispA3 (NMO_1777).
2) Geranyl diphosphate + Isopentenyl diphosphate => trans,trans-Farnesyl diphosphate. Geranyl diphosphate + Isopentenyl diphosphate <=> Diphosphate + trans,trans-Farnesyl diphosphate (R02003, EC 2.5.1.10). Catalysed by farnesyl diphosphate synthase: ispA3.
3) trans,trans-Farnesyl diphosphate + Isopentenyl diphosphate => Geranylgeranyl diphosphate. Reaction R02061. No gene is listed for this step.

## Further reactions
trans-Anhydromevalonate 5-phosphate => Isopentenyl phosphate. trans-Anhydromevalonate 5-phosphate <=> Isopentenyl phosphate + CO2 (R12895, EC 4.1.1.126). Catalysed by flavin prenyltransferase: ubiX (NMO_0226).
1-Hydroxy-2-methyl-2-butenyl 4-diphosphate => Dimethylallyl diphosphate. Dimethylallyl diphosphate + 2 Oxidized ferredoxin + H2O <=> 1-Hydroxy-2-methyl-2-butenyl 4-diphosphate + 2 Reduced ferredoxin + 2 H+ (R08210, EC 1.17.7.4). Catalysed by 4-hydroxy-3-methylbut-2-en-1-yl diphosphate reductase: lytB.
trans,trans-Farnesyl diphosphate => di-trans,poly-cis-Undecaprenyl diphosphate. trans,trans-Farnesyl diphosphate + 8 Isopentenyl diphosphate <=> di-trans,poly-cis-Undecaprenyl diphosphate + 8 Diphosphate (R06447, EC 2.5.1.31). Catalysed by undecaprenyl diphosphate synthase: uppS (NMO_1852).
trans,trans-Farnesyl diphosphate => all-trans-Octaprenyl diphosphate. trans,trans-Farnesyl diphosphate + 5 Isopentenyl diphosphate <=> all-trans-Octaprenyl diphosphate + 5 Diphosphate (R09248, EC 2.5.1.90). Catalysed by octaprenyl-diphosphate synthase: ispB (NMO_1714).

The pathway described above: Terpenoid backbone biosynthesis - Neisseria meningitidis alpha14 (cnl strain)
KEGG pathway nmi00900
Class: Metabolism > Metabolism of terpenoids and polyketides

Terpenoids, also known as isoprenoids, are a large class of natural products consisting of isoprene (C5) units. There are two biosynthetic pathways, the mevalonate pathway and the non-mevalonate pathway or the MEP/DOXP pathway, for the terpenoid building blocks: isopentenyl diphosphate (IPP) and dimethylallyl diphosphate (DMAPP). The action of prenyltransferases then generates higher-order building blocks: geranyl diphosphate (GPP), farsenyl diphosphate (FPP), and geranylgeranyl diphosphate (GGPP), which are the precursors of monoterpenoids (C10), sesquiterpenoids (C15), and diterpenoids (C20), respectively. Condensation of these building blocks gives rise to the precursors of sterols (C30) and carotenoids (C40). The MEP/DOXP pathway is absent in higher animals and fungi, but in green plants the MEP/DOXP and mevalonate pathways co-exist in separate cellular compartments. The MEP/DOXP pathway, operating in the plastids, is responsible for the formation of essential oil monoterpenes and linalyl acetate, some sesquiterpenes, diterpenes, and carotenoids and phytol. The mevalonate pathway, operating in the cytosol, gives rise to triterpenes, sterols, and most sesquiterpenes.
